One subsystem of Aliivibrio_sp_A26_bc70_testmultiplegenomes (TheMEMOLab/SalmonMicrobialGenomeAtlas_SMGA), a genome-scale metabolic model of an organism or community that the file does not name: 152 reactions and 29 genes (part 2 of 2).

85. isohexadecanoyl-Phosphatidylglycerophosphate phosphohydrolase
   H2O + Phosphatidylglycerophosphate (14-methylpentadecanoyl, iso-C16) → Phosphatidylglycerol (14-methylpentadecanoyl, iso-C16) + phosphate  (cytosol)
   Genes: Aliivibrio_sp._A26_bc70__testmultiplegenomes.RAST.CDS.2159 or Aliivibrio_sp._A26_bc70__testmultiplegenomes.RAST.CDS.1210

86. isoheptadecanoyl-CDPdiacylglycerolsn-glycerol-3-phosphate 3-phosphatidyltransferase
   CDP-1,2-diisoheptadecanoylglycerol (15-methyl-hexadecanoyl, iso-C17) + Glycerol 3-phosphate → CMP + H+ + Phosphatidylglycerophosphate (15-methyl-hexadecanoyl, iso-C17)  (cytosol)
   Genes: Aliivibrio_sp._A26_bc70__testmultiplegenomes.RAST.CDS.1075

87. isoheptadecanoyl-Phosphatidylglycerophosphate phosphohydrolase
   H2O + Phosphatidylglycerophosphate (15-methyl-hexadecanoyl, iso-C17) → Phosphatidylglycerol (15-methyl-hexadecanoyl, iso-C17) + phosphate  (cytosol)
   Genes: Aliivibrio_sp._A26_bc70__testmultiplegenomes.RAST.CDS.2159 or Aliivibrio_sp._A26_bc70__testmultiplegenomes.RAST.CDS.1210

88. Lysophospholipase L1 (2-acylglycerophosphotidate, n-C18:0)
   1-octadecanoyl-sn-glycerol 3-phosphate + H2O → Glycerol 3-phosphate + H+ + octadecanoate (n-C18:0)  (cytosol)
   Genes: (Aliivibrio_sp._A26_bc70__testmultiplegenomes.RAST.CDS.2776 or Aliivibrio_sp._A26_bc70__testmultiplegenomes.RAST.CDS.4222) or (Aliivibrio_sp._A26_bc70__testmultiplegenomes.RAST.CDS.204 or Aliivibrio_sp._A26_bc70__testmultiplegenomes.RAST.CDS.1780)

89. Phosphatidylserine syntase (n-C18:0), EC 2.7.8.8
   CDP-1,2-dioctadecanoylglycerol + L-serine → CMP + H+ + phosphatidylserine (dioctadecanoyl, n-C18:0)  (cytosol)
   Genes: Aliivibrio_sp._A26_bc70__testmultiplegenomes.RAST.CDS.253

90. Phosphatidylserine decarboxylase (n-C18:0), EC 4.1.1.65
   H+ + phosphatidylserine (dioctadecanoyl, n-C18:0) → CO2 + phosphatidylethanolamine (dioctadecanoyl, n-C18:0)  (cytosol)
   Genes: Aliivibrio_sp._A26_bc70__testmultiplegenomes.RAST.CDS.355

91. diacylglycerol kinase (n-C18:1)
   1,2-Diacyl-sn-glycerol (dioctadec-11-enoyl, n-C18:1) + ATP → ADP + H+ + 1,2-dioctadec-11-enoyl-sn-glycerol 3-phosphate  (cytosol)
   Genes: Aliivibrio_sp._A26_bc70__testmultiplegenomes.RAST.CDS.547

92. Glycerophosphodiester Phosphodiesterase (Glycerophosphocholine), EC 3.1.4.2, 3.1.4.46
   sn-Glycero-3-phosphocholine + H2O → Choline + Glycerol 3-phosphate + H+  (cytosol)
   Genes: Aliivibrio_sp._A26_bc70__testmultiplegenomes.RAST.CDS.3013

93. Glycerophosphodiester phosphodiesterase (Glycerophosphoserine), EC 3.1.4.46
   Glycerophosphoserine + H2O → Glycerol 3-phosphate + H+ + L-serine  (cytosol)
   Genes: Aliivibrio_sp._A26_bc70__testmultiplegenomes.RAST.CDS.3013

94. anteisopentadecanoyl-CDPdiacylglycerol-serine O-phosphatidyltransferase
   CDP-1,2-dianteisopentadecanoylglycerol (12-methyl-tetradecanoyl, anteiso-C15) + L-serine → CMP + H+ + Phosphatidylserine (12-methyl-tetradecanoyl, anteiso-C15)  (cytosol)
   Genes: Aliivibrio_sp._A26_bc70__testmultiplegenomes.RAST.CDS.253

95. anteisopentadecanoyl-phosphatidylserine decarboxylase
   H+ + Phosphatidylserine (12-methyl-tetradecanoyl, anteiso-C15) → CO2 + Phosphatidylethanolamine (12-methyl-tetradecanoyl, anteiso-C15)  (cytosol)
   Genes: Aliivibrio_sp._A26_bc70__testmultiplegenomes.RAST.CDS.355

96. anteisoheptadecanoyl-CDPdiacylglycerol-serine O-phosphatidyltransferase
   CDP-1,2-dianteisoheptadecanoylglycerol (14-methyl-hexadecanoyl, anteiso-C17) + L-serine → CMP + H+ + Phosphatidylserine (14-methyl-hexadecanoyl, anteiso-C17)  (cytosol)
   Genes: Aliivibrio_sp._A26_bc70__testmultiplegenomes.RAST.CDS.253

97. anteisoheptadecanoyl-phosphatidylserine decarboxylase
   H+ + Phosphatidylserine (14-methyl-hexadecanoyl, anteiso-C17) → CO2 + Phosphatidylethanolamine (14-methyl-hexadecanoyl, anteiso-C17)  (cytosol)
   Genes: Aliivibrio_sp._A26_bc70__testmultiplegenomes.RAST.CDS.355

98. isotetradecanoyl-CDPdiacylglycerol-serine O-phosphatidyltransferase
   CDP-1,2-diisotetradecanoylglycerol (12-methyl-tridecanoyl, iso-C14) + L-serine → CMP + H+ + Phosphatidylserine (12-methyl-tridecanoyl, iso-C14)  (cytosol)
   Genes: Aliivibrio_sp._A26_bc70__testmultiplegenomes.RAST.CDS.253

99. isotetradecanoyl-phosphatidylserine decarboxylase
   H+ + Phosphatidylserine (12-methyl-tridecanoyl, iso-C14) → CO2 + Phosphatidylethanolamine (12-methyl-tridecanoyl, iso-C14)  (cytosol)
   Genes: Aliivibrio_sp._A26_bc70__testmultiplegenomes.RAST.CDS.355

100. isopentadecanoyl-CDPdiacylglycerol-serine O-phosphatidyltransferase
   CDP-1,2-diisopentadecanoylglycerol (13-methyl-tetradecanoyl, iso-C15) + L-serine → CMP + H+ + Phosphatidylserine (13-methyl-tetradecanoyl, iso-C15)  (cytosol)
   Genes: Aliivibrio_sp._A26_bc70__testmultiplegenomes.RAST.CDS.253

101. isopentadecanoyl-phosphatidylserine decarboxylase
   H+ + Phosphatidylserine (13-methyl-tetradecanoyl, iso-C15) → CO2 + Phosphatidylethanolamine (13-methyl-tetradecanoyl, iso-C15)  (cytosol)
   Genes: Aliivibrio_sp._A26_bc70__testmultiplegenomes.RAST.CDS.355

102. isohexadecanoyl-CDPdiacylglycerol-serine O-phosphatidyltransferase
   CDP-1,2-diisohexadecanoylglycerol (14-methyl-pentadecanoyl, iso-C16) + L-serine → CMP + H+ + Phosphatidylserine (14-methyl-pentadecanoyl, iso-C16)  (cytosol)
   Genes: Aliivibrio_sp._A26_bc70__testmultiplegenomes.RAST.CDS.253

103. isohexadecanoyl-phosphatidylserine decarboxylase
   H+ + Phosphatidylserine (14-methyl-pentadecanoyl, iso-C16) → CO2 + Phosphatidylethanolamine (14-methyl-pentadecanoyl, iso-C16)  (cytosol)
   Genes: Aliivibrio_sp._A26_bc70__testmultiplegenomes.RAST.CDS.355

104. isoheptadecanoyl-CDPdiacylglycerol-serine O-phosphatidyltransferase
   CDP-1,2-diisoheptadecanoylglycerol (15-methyl-hexadecanoyl, iso-C17) + L-serine → CMP + H+ + Phosphatidylserine (15-methyl-hexadecanoyl, iso-C17)  (cytosol)
   Genes: Aliivibrio_sp._A26_bc70__testmultiplegenomes.RAST.CDS.253

105. isoheptadecanoyl-phosphatidylserine decarboxylase
   H+ + Phosphatidylserine (15-methyl-hexadecanoyl, iso-C17) → CO2 + Phosphatidylethanolamine (15-methyl-hexadecanoyl, iso-C17)  (cytosol)
   Genes: Aliivibrio_sp._A26_bc70__testmultiplegenomes.RAST.CDS.355

106. anteisoheptadecanoyl-Diacylglycerol kinase
   1,2-Dianteisoheptadecanoyl-sn-glycerol + ATP → ADP + H+ + 1,2-dianteisoheptadecanoyl-sn-glycerol 3-phosphate (14-methyl-hexadecanoyl, anteiso-C17)  (cytosol)
   Genes: Aliivibrio_sp._A26_bc70__testmultiplegenomes.RAST.CDS.547

107. anteisoheptadecanoyl-phosphatidate cytidylyltransferase
   CTP + H+ + 1,2-dianteisoheptadecanoyl-sn-glycerol 3-phosphate (14-methyl-hexadecanoyl, anteiso-C17) → CDP-1,2-dianteisoheptadecanoylglycerol (14-methyl-hexadecanoyl, anteiso-C17) + Diphosphate  (cytosol)
   Genes: Aliivibrio_sp._A26_bc70__testmultiplegenomes.RAST.CDS.721

108. anteisopentadecanoyl-Diacylglycerol kinase
   1,2-Dianteisopentadecanoyl-sn-glycerol + ATP → ADP + H+ + 1,2-dianteisopentadecanoyl-sn-glycerol 3-phosphate (12-methyl-tetradecanoyl, anteiso-C15)  (cytosol)
   Genes: Aliivibrio_sp._A26_bc70__testmultiplegenomes.RAST.CDS.547

109. anteisopentadecanoyl-phosphatidate cytidylyltransferase
   CTP + H+ + 1,2-dianteisopentadecanoyl-sn-glycerol 3-phosphate (12-methyl-tetradecanoyl, anteiso-C15) → CDP-1,2-dianteisopentadecanoylglycerol (12-methyl-tetradecanoyl, anteiso-C15) + Diphosphate  (cytosol)
   Genes: Aliivibrio_sp._A26_bc70__testmultiplegenomes.RAST.CDS.721

110. isoheptadecanoyl-Diacylglycerol kinase
   1,2-Diisoheptadecanoyl-sn-glycerol + ATP → ADP + H+ + 1,2-diisoheptadecanoyl-sn-glycerol 3-phosphate (15-methyl-hexadecanoyl, iso-C17)  (cytosol)
   Genes: Aliivibrio_sp._A26_bc70__testmultiplegenomes.RAST.CDS.547

111. isoheptadecanoyl-phosphatidate cytidylyltransferase
   CTP + H+ + 1,2-diisoheptadecanoyl-sn-glycerol 3-phosphate (15-methyl-hexadecanoyl, iso-C17) → CDP-1,2-diisoheptadecanoylglycerol (15-methyl-hexadecanoyl, iso-C17) + Diphosphate  (cytosol)
   Genes: Aliivibrio_sp._A26_bc70__testmultiplegenomes.RAST.CDS.721

112. isohexadecanoyl-Diacylglycerol kinase
   1,2-Diisohexadecanoyl-sn-glycerol + ATP → ADP + H+ + 1,2-diisohexadecanoyl-sn-glycerol 3-phosphate (14-methyl-pentadecanoyl, iso-C16)  (cytosol)
   Genes: Aliivibrio_sp._A26_bc70__testmultiplegenomes.RAST.CDS.547

113. isohexadecanoyl-phosphatidate cytidylyltransferase
   CTP + H+ + 1,2-diisohexadecanoyl-sn-glycerol 3-phosphate (14-methyl-pentadecanoyl, iso-C16) → CDP-1,2-diisohexadecanoylglycerol (14-methyl-pentadecanoyl, iso-C16) + Diphosphate  (cytosol)
   Genes: Aliivibrio_sp._A26_bc70__testmultiplegenomes.RAST.CDS.721

114. isopentadecanoyl-Diacylglycerol kinase
   1,2-Diisopentadecanoyl-sn-glycerol + ATP → ADP + H+ + 1,2-diisopentadecanoyl-sn-glycerol 3-phosphate (13-methyl-tetradecanoyl, iso-C15)  (cytosol)
   Genes: Aliivibrio_sp._A26_bc70__testmultiplegenomes.RAST.CDS.547

115. isopentadecanoyl-phosphatidate cytidylyltransferase
   CTP + H+ + 1,2-diisopentadecanoyl-sn-glycerol 3-phosphate (13-methyl-tetradecanoyl, iso-C15) → CDP-1,2-diisopentadecanoylglycerol (13-methyl-tetradecanoyl, iso-C15) + Diphosphate  (cytosol)
   Genes: Aliivibrio_sp._A26_bc70__testmultiplegenomes.RAST.CDS.721

116. isotetradecanoyl-Diacylglycerol kinase
   1,2-Diisotetradecanoyl-sn-glycerol + ATP → ADP + H+ + 1,2-diisotetradecanoyl-sn-glycerol 3-phosphate (12-methyl-tridecanoyl, iso-C14)  (cytosol)
   Genes: Aliivibrio_sp._A26_bc70__testmultiplegenomes.RAST.CDS.547

117. isotetradecanoyl-phosphatidate cytidylyltransferase
   CTP + H+ + 1,2-diisotetradecanoyl-sn-glycerol 3-phosphate (12-methyl-tridecanoyl, iso-C14) → CDP-1,2-diisotetradecanoylglycerol (12-methyl-tridecanoyl, iso-C14) + Diphosphate  (cytosol)
   Genes: Aliivibrio_sp._A26_bc70__testmultiplegenomes.RAST.CDS.721

118. Lysophospholipase L1 (2-acylglycerophosphoethanolamine, n-C12:0)
   1-Acyl-sn-glycero-3-phosphoethanolamine (n-C12:0) + H2O → laurate + sn-Glycero-3-phosphoethanolamine + H+  (cytosol)
   Genes: (Aliivibrio_sp._A26_bc70__testmultiplegenomes.RAST.CDS.2776 or Aliivibrio_sp._A26_bc70__testmultiplegenomes.RAST.CDS.4222) or (Aliivibrio_sp._A26_bc70__testmultiplegenomes.RAST.CDS.204 or Aliivibrio_sp._A26_bc70__testmultiplegenomes.RAST.CDS.1780)

119. Glycerophosphodiester phosphodiesterase (Glycerophosphoethanolamine), EC 3.1.4.2, 3.1.4.46
   sn-Glycero-3-phosphoethanolamine + H2O → Ethanolamine + Glycerol 3-phosphate + H+  (cytosol)
   Genes: Aliivibrio_sp._A26_bc70__testmultiplegenomes.RAST.CDS.3013

120. Lysophospholipase L1 (2-acylglycerophosphoethanolamine, n-C14:0)
   1-Acyl-sn-glycero-3-phosphoethanolamine (n-C14:0) + H2O → sn-Glycero-3-phosphoethanolamine + H+ + tetradecanoate (n-C14:0)  (cytosol)
   Genes: (Aliivibrio_sp._A26_bc70__testmultiplegenomes.RAST.CDS.2776 or Aliivibrio_sp._A26_bc70__testmultiplegenomes.RAST.CDS.4222) or (Aliivibrio_sp._A26_bc70__testmultiplegenomes.RAST.CDS.1780 or Aliivibrio_sp._A26_bc70__testmultiplegenomes.RAST.CDS.204)

121. Lysophospholipase L1 (2-acylglycerophosphoethanolamine, n-C14:1)
   1-Acyl-sn-glycero-3-phosphoethanolamine (n-C14:1) + H2O → sn-Glycero-3-phosphoethanolamine + H+ + tetradecenoate (n-C14:1)  (cytosol)
   Genes: (Aliivibrio_sp._A26_bc70__testmultiplegenomes.RAST.CDS.2776 or Aliivibrio_sp._A26_bc70__testmultiplegenomes.RAST.CDS.4222) or (Aliivibrio_sp._A26_bc70__testmultiplegenomes.RAST.CDS.204 or Aliivibrio_sp._A26_bc70__testmultiplegenomes.RAST.CDS.1780)

122. Lysophospholipase L1 (2-acylglycerophosphoethanolamine, n-C16:0)
   1-Acyl-sn-glycero-3-phosphoethanolamine (n-C16:0) + H2O → sn-Glycero-3-phosphoethanolamine + H+ + Hexadecanoate (n-C16:0)  (cytosol)
   Genes: (Aliivibrio_sp._A26_bc70__testmultiplegenomes.RAST.CDS.4222 or Aliivibrio_sp._A26_bc70__testmultiplegenomes.RAST.CDS.2776) or (Aliivibrio_sp._A26_bc70__testmultiplegenomes.RAST.CDS.1780 or Aliivibrio_sp._A26_bc70__testmultiplegenomes.RAST.CDS.204)

123. Lysophospholipase L1 (2-acylglycerophosphoethanolamine, n-C16:1)
   1-Acyl-sn-glycero-3-phosphoethanolamine (n-C16:1) + H2O → sn-Glycero-3-phosphoethanolamine + H+ + Hexadecenoate (n-C16:1)  (cytosol)
   Genes: (Aliivibrio_sp._A26_bc70__testmultiplegenomes.RAST.CDS.4222 or Aliivibrio_sp._A26_bc70__testmultiplegenomes.RAST.CDS.2776) or (Aliivibrio_sp._A26_bc70__testmultiplegenomes.RAST.CDS.204 or Aliivibrio_sp._A26_bc70__testmultiplegenomes.RAST.CDS.1780)

124. Lysophospholipase L1 (2-acylglycerophosphoglycerol, n-C12:0)
   1-Acyl-sn-glycero-3-phosphoglycerol (n-C12:0) + H2O → laurate + Glycerophosphoglycerol + H+  (cytosol)
   Genes: (Aliivibrio_sp._A26_bc70__testmultiplegenomes.RAST.CDS.4222 or Aliivibrio_sp._A26_bc70__testmultiplegenomes.RAST.CDS.2776) or (Aliivibrio_sp._A26_bc70__testmultiplegenomes.RAST.CDS.1780 or Aliivibrio_sp._A26_bc70__testmultiplegenomes.RAST.CDS.204)

125. Glycerophosphodiester phosphodiesterase (Glycerophosphoglycerol), EC 3.1.4.46
   Glycerophosphoglycerol + H2O → Glycerol 3-phosphate + Glycerol + H+  (cytosol)
   Genes: Aliivibrio_sp._A26_bc70__testmultiplegenomes.RAST.CDS.3013

126. Lysophospholipase L1 (2-acylglycerophosphoglycerol, n-C14:0)
   1-Acyl-sn-glycero-3-phosphoglycerol (n-C14:0) + H2O → Glycerophosphoglycerol + H+ + tetradecanoate (n-C14:0)  (cytosol)
   Genes: (Aliivibrio_sp._A26_bc70__testmultiplegenomes.RAST.CDS.4222 or Aliivibrio_sp._A26_bc70__testmultiplegenomes.RAST.CDS.2776) or (Aliivibrio_sp._A26_bc70__testmultiplegenomes.RAST.CDS.1780 or Aliivibrio_sp._A26_bc70__testmultiplegenomes.RAST.CDS.204)

127. Lysophospholipase L1 (2-acylglycerophosphoglycerol, n-C14:1)
   1-Acyl-sn-glycero-3-phosphoglycerol (n-C14:1) + H2O → Glycerophosphoglycerol + H+ + tetradecenoate (n-C14:1)  (cytosol)
   Genes: (Aliivibrio_sp._A26_bc70__testmultiplegenomes.RAST.CDS.4222 or Aliivibrio_sp._A26_bc70__testmultiplegenomes.RAST.CDS.2776) or (Aliivibrio_sp._A26_bc70__testmultiplegenomes.RAST.CDS.204 or Aliivibrio_sp._A26_bc70__testmultiplegenomes.RAST.CDS.1780)

128. Lysophospholipase L1 (2-acylglycerophosphoglycerol, n-C16:0)
   1-Acyl-sn-glycero-3-phosphoglycerol (n-C16:0) + H2O → Glycerophosphoglycerol + H+ + Hexadecanoate (n-C16:0)  (cytosol)
   Genes: (Aliivibrio_sp._A26_bc70__testmultiplegenomes.RAST.CDS.4222 or Aliivibrio_sp._A26_bc70__testmultiplegenomes.RAST.CDS.2776) or (Aliivibrio_sp._A26_bc70__testmultiplegenomes.RAST.CDS.1780 or Aliivibrio_sp._A26_bc70__testmultiplegenomes.RAST.CDS.204)

129. Lysophospholipase L1 (2-acylglycerophosphoglycerol, n-C16:1)
   1-Acyl-sn-glycero-3-phosphoglycerol (n-C16:1) + H2O → Glycerophosphoglycerol + H+ + Hexadecenoate (n-C16:1)  (cytosol)
   Genes: (Aliivibrio_sp._A26_bc70__testmultiplegenomes.RAST.CDS.4222 or Aliivibrio_sp._A26_bc70__testmultiplegenomes.RAST.CDS.2776) or (Aliivibrio_sp._A26_bc70__testmultiplegenomes.RAST.CDS.204 or Aliivibrio_sp._A26_bc70__testmultiplegenomes.RAST.CDS.1780)

130. Lysophospholipase L1 (2-acylglycerophosphoglycerol, n-C18:0)
   1-Acyl-sn-glycero-3-phosphoglycerol (n-C18:0) + H2O → Glycerophosphoglycerol + H+ + octadecanoate (n-C18:0)  (cytosol)
   Genes: (Aliivibrio_sp._A26_bc70__testmultiplegenomes.RAST.CDS.4222 or Aliivibrio_sp._A26_bc70__testmultiplegenomes.RAST.CDS.2776) or (Aliivibrio_sp._A26_bc70__testmultiplegenomes.RAST.CDS.1780 or Aliivibrio_sp._A26_bc70__testmultiplegenomes.RAST.CDS.204)

131. Lysophospholipase L1 (2-acylglycerophosphoglycerol, n-C18:1)
   1-Acyl-sn-glycero-3-phosphoglycerol (n-C18:1) + H2O → Glycerophosphoglycerol + H+ + octadecenoate (n-C18:1)  (cytosol)
   Genes: (Aliivibrio_sp._A26_bc70__testmultiplegenomes.RAST.CDS.4222 or Aliivibrio_sp._A26_bc70__testmultiplegenomes.RAST.CDS.2776) or (Aliivibrio_sp._A26_bc70__testmultiplegenomes.RAST.CDS.1780 or Aliivibrio_sp._A26_bc70__testmultiplegenomes.RAST.CDS.204)

132. Lysophospholipase L2 (2-acylglycerophosphotidate, n-C12:0), EC 3.1.1.5
   2-dodecanoyl-sn-glycerol 3-phosphate + H2O → laurate + Glycerol 3-phosphate + 2 H+  (cytosol)
   Genes: (Aliivibrio_sp._A26_bc70__testmultiplegenomes.RAST.CDS.4222 or Aliivibrio_sp._A26_bc70__testmultiplegenomes.RAST.CDS.2776) or (Aliivibrio_sp._A26_bc70__testmultiplegenomes.RAST.CDS.1780 or Aliivibrio_sp._A26_bc70__testmultiplegenomes.RAST.CDS.204)

133. Lysophospholipase L2 (2-acylglycerophosphotidate, n-C14:0), EC 3.1.1.5
   2-tetradecanoyl-sn-glycerol 3-phosphate + H2O → Glycerol 3-phosphate + 2 H+ + tetradecanoate (n-C14:0)  (cytosol)
   Genes: (Aliivibrio_sp._A26_bc70__testmultiplegenomes.RAST.CDS.2776 or Aliivibrio_sp._A26_bc70__testmultiplegenomes.RAST.CDS.4222) or (Aliivibrio_sp._A26_bc70__testmultiplegenomes.RAST.CDS.1780 or Aliivibrio_sp._A26_bc70__testmultiplegenomes.RAST.CDS.204)

134. Lysophospholipase L2 (2-acylglycerophosphotidate, n-C14:1), EC 3.1.1.5
   2-tetradec-7-enoyl-sn-glycerol 3-phosphate + H2O → Glycerol 3-phosphate + 2 H+ + tetradecenoate (n-C14:1)  (cytosol)
   Genes: (Aliivibrio_sp._A26_bc70__testmultiplegenomes.RAST.CDS.2776 or Aliivibrio_sp._A26_bc70__testmultiplegenomes.RAST.CDS.4222) or (Aliivibrio_sp._A26_bc70__testmultiplegenomes.RAST.CDS.204 or Aliivibrio_sp._A26_bc70__testmultiplegenomes.RAST.CDS.1780)

135. Lysophospholipase L2 (2-acylglycerophosphotidate, n-C16:0), EC 3.1.1.5
   2-hexadecanoyl-sn-glycerol 3-phosphate + H2O → Glycerol 3-phosphate + 2 H+ + Hexadecanoate (n-C16:0)  (cytosol)
   Genes: (Aliivibrio_sp._A26_bc70__testmultiplegenomes.RAST.CDS.4222 or Aliivibrio_sp._A26_bc70__testmultiplegenomes.RAST.CDS.2776) or (Aliivibrio_sp._A26_bc70__testmultiplegenomes.RAST.CDS.204 or Aliivibrio_sp._A26_bc70__testmultiplegenomes.RAST.CDS.1780)

136. Lysophospholipase L2 (2-acylglycerophosphotidate, n-C16:1)
   2-hexadec-9-enoyl-sn-glycerol 3-phosphate + H2O → Glycerol 3-phosphate + 2 H+ + Hexadecenoate (n-C16:1)  (cytosol)
   Genes: (Aliivibrio_sp._A26_bc70__testmultiplegenomes.RAST.CDS.2776 or Aliivibrio_sp._A26_bc70__testmultiplegenomes.RAST.CDS.4222) or (Aliivibrio_sp._A26_bc70__testmultiplegenomes.RAST.CDS.1780 or Aliivibrio_sp._A26_bc70__testmultiplegenomes.RAST.CDS.204)

137. Lysophospholipase L2 (2-acylglycerophosphotidate, n-C18:1)
   2-octadec-11-enoyl-sn-glycerol 3-phosphate + H2O → Glycerol 3-phosphate + 2 H+ + octadecenoate (n-C18:1)  (cytosol)
   Genes: (Aliivibrio_sp._A26_bc70__testmultiplegenomes.RAST.CDS.4222 or Aliivibrio_sp._A26_bc70__testmultiplegenomes.RAST.CDS.2776) or (Aliivibrio_sp._A26_bc70__testmultiplegenomes.RAST.CDS.204 or Aliivibrio_sp._A26_bc70__testmultiplegenomes.RAST.CDS.1780)

138. Lysophospholipase L2 (2-acylglycerophosphoethanolamine, n-C12:0)
   2-Acyl-sn-glycero-3-phosphoethanolamine (n-C12:0) + H2O → laurate + sn-Glycero-3-phosphoethanolamine + H+  (cytosol)
   Genes: (Aliivibrio_sp._A26_bc70__testmultiplegenomes.RAST.CDS.4222 or Aliivibrio_sp._A26_bc70__testmultiplegenomes.RAST.CDS.2776) or (Aliivibrio_sp._A26_bc70__testmultiplegenomes.RAST.CDS.1780 or Aliivibrio_sp._A26_bc70__testmultiplegenomes.RAST.CDS.204)

139. Lysophospholipase L2 (2-acylglycerophosphoethanolamine, n-C14:0)
   2-Acyl-sn-glycero-3-phosphoethanolamine (n-C14:0) + H2O → sn-Glycero-3-phosphoethanolamine + H+ + tetradecanoate (n-C14:0)  (cytosol)
   Genes: (Aliivibrio_sp._A26_bc70__testmultiplegenomes.RAST.CDS.2776 or Aliivibrio_sp._A26_bc70__testmultiplegenomes.RAST.CDS.4222) or (Aliivibrio_sp._A26_bc70__testmultiplegenomes.RAST.CDS.204 or Aliivibrio_sp._A26_bc70__testmultiplegenomes.RAST.CDS.1780)

140. Lysophospholipase L2 (2-acylglycerophosphoethanolamine, n-C14:1)
   2-Acyl-sn-glycero-3-phosphoethanolamine (n-C14:1) + H2O → sn-Glycero-3-phosphoethanolamine + H+ + tetradecenoate (n-C14:1)  (cytosol)
   Genes: (Aliivibrio_sp._A26_bc70__testmultiplegenomes.RAST.CDS.2776 or Aliivibrio_sp._A26_bc70__testmultiplegenomes.RAST.CDS.4222) or (Aliivibrio_sp._A26_bc70__testmultiplegenomes.RAST.CDS.1780 or Aliivibrio_sp._A26_bc70__testmultiplegenomes.RAST.CDS.204)

141. Lysophospholipase L2 (2-acylglycerophosphoethanolamine, n-C16:0), EC 3.1.1.5
   2-Acyl-sn-glycero-3-phosphoethanolamine (n-C16:0) + H2O → sn-Glycero-3-phosphoethanolamine + H+ + Hexadecanoate (n-C16:0)  (cytosol)
   Genes: (Aliivibrio_sp._A26_bc70__testmultiplegenomes.RAST.CDS.2776 or Aliivibrio_sp._A26_bc70__testmultiplegenomes.RAST.CDS.4222) or (Aliivibrio_sp._A26_bc70__testmultiplegenomes.RAST.CDS.204 or Aliivibrio_sp._A26_bc70__testmultiplegenomes.RAST.CDS.1780)

142. Lysophospholipase L2 (2-acylglycerophosphoethanolamine, n-C16:1)
   2-Acyl-sn-glycero-3-phosphoethanolamine (n-C16:1) + H2O → sn-Glycero-3-phosphoethanolamine + H+ + Hexadecenoate (n-C16:1)  (cytosol)
   Genes: (Aliivibrio_sp._A26_bc70__testmultiplegenomes.RAST.CDS.4222 or Aliivibrio_sp._A26_bc70__testmultiplegenomes.RAST.CDS.2776) or (Aliivibrio_sp._A26_bc70__testmultiplegenomes.RAST.CDS.1780 or Aliivibrio_sp._A26_bc70__testmultiplegenomes.RAST.CDS.204)

143. Lysophospholipase L2 (2-acylglycerophosphoethanolamine, n-C18:0), EC 3.1.1.5
   2-Acyl-sn-glycero-3-phosphoethanolamine (n-C18:0) + H2O → sn-Glycero-3-phosphoethanolamine + H+ + octadecanoate (n-C18:0)  (cytosol)
   Genes: (Aliivibrio_sp._A26_bc70__testmultiplegenomes.RAST.CDS.2776 or Aliivibrio_sp._A26_bc70__testmultiplegenomes.RAST.CDS.4222) or (Aliivibrio_sp._A26_bc70__testmultiplegenomes.RAST.CDS.1780 or Aliivibrio_sp._A26_bc70__testmultiplegenomes.RAST.CDS.204)

144. Lysophospholipase L2 (2-acylglycerophosphoethanolamine, n-C18:1)
   2-Acyl-sn-glycero-3-phosphoethanolamine (n-C18:1) + H2O → sn-Glycero-3-phosphoethanolamine + H+ + octadecenoate (n-C18:1)  (cytosol)
   Genes: (Aliivibrio_sp._A26_bc70__testmultiplegenomes.RAST.CDS.2776 or Aliivibrio_sp._A26_bc70__testmultiplegenomes.RAST.CDS.4222) or (Aliivibrio_sp._A26_bc70__testmultiplegenomes.RAST.CDS.204 or Aliivibrio_sp._A26_bc70__testmultiplegenomes.RAST.CDS.1780)

145. Lysophospholipase L2 (2-acylglycerophosphoglycerol, n-C12:0)
   2-Acyl-sn-glycero-3-phosphoglycerol (n-C12:0) + H2O → laurate + Glycerophosphoglycerol + H+  (cytosol)
   Genes: (Aliivibrio_sp._A26_bc70__testmultiplegenomes.RAST.CDS.4222 or Aliivibrio_sp._A26_bc70__testmultiplegenomes.RAST.CDS.2776) or (Aliivibrio_sp._A26_bc70__testmultiplegenomes.RAST.CDS.1780 or Aliivibrio_sp._A26_bc70__testmultiplegenomes.RAST.CDS.204)

146. Lysophospholipase L2 (2-acylglycerophosphoglycerol, n-C14:0)
   2-Acyl-sn-glycero-3-phosphoglycerol (n-C14:0) + H2O → Glycerophosphoglycerol + H+ + tetradecanoate (n-C14:0)  (cytosol)
   Genes: (Aliivibrio_sp._A26_bc70__testmultiplegenomes.RAST.CDS.4222 or Aliivibrio_sp._A26_bc70__testmultiplegenomes.RAST.CDS.2776) or (Aliivibrio_sp._A26_bc70__testmultiplegenomes.RAST.CDS.1780 or Aliivibrio_sp._A26_bc70__testmultiplegenomes.RAST.CDS.204)

147. Lysophospholipase L2 (2-acylglycerophosphoglycerol, n-C14:1)
   2-Acyl-sn-glycero-3-phosphoglycerol (n-C14:1) + H2O → Glycerophosphoglycerol + H+ + tetradecenoate (n-C14:1)  (cytosol)
   Genes: (Aliivibrio_sp._A26_bc70__testmultiplegenomes.RAST.CDS.2776 or Aliivibrio_sp._A26_bc70__testmultiplegenomes.RAST.CDS.4222) or (Aliivibrio_sp._A26_bc70__testmultiplegenomes.RAST.CDS.204 or Aliivibrio_sp._A26_bc70__testmultiplegenomes.RAST.CDS.1780)

148. Lysophospholipase L2 (2-acylglycerophosphoglycerol, n-C16:0)
   2-Acyl-sn-glycero-3-phosphoglycerol (n-C16:0) + H2O → Glycerophosphoglycerol + H+ + Hexadecanoate (n-C16:0)  (cytosol)
   Genes: (Aliivibrio_sp._A26_bc70__testmultiplegenomes.RAST.CDS.2776 or Aliivibrio_sp._A26_bc70__testmultiplegenomes.RAST.CDS.4222) or (Aliivibrio_sp._A26_bc70__testmultiplegenomes.RAST.CDS.1780 or Aliivibrio_sp._A26_bc70__testmultiplegenomes.RAST.CDS.204)

149. Lysophospholipase L2 (2-acylglycerophosphoglycerol, n-C16:1)
   2-Acyl-sn-glycero-3-phosphoglycerol (n-C16:1) + H2O → Glycerophosphoglycerol + H+ + Hexadecenoate (n-C16:1)  (cytosol)
   Genes: (Aliivibrio_sp._A26_bc70__testmultiplegenomes.RAST.CDS.4222 or Aliivibrio_sp._A26_bc70__testmultiplegenomes.RAST.CDS.2776) or (Aliivibrio_sp._A26_bc70__testmultiplegenomes.RAST.CDS.1780 or Aliivibrio_sp._A26_bc70__testmultiplegenomes.RAST.CDS.204)

150. Lysophospholipase L2 (2-acylglycerophosphoglycerol, n-C18:0)
   2-Acyl-sn-glycero-3-phosphoglycerol (n-C18:0) + H2O → Glycerophosphoglycerol + H+ + octadecanoate (n-C18:0)  (cytosol)
   Genes: (Aliivibrio_sp._A26_bc70__testmultiplegenomes.RAST.CDS.4222 or Aliivibrio_sp._A26_bc70__testmultiplegenomes.RAST.CDS.2776) or (Aliivibrio_sp._A26_bc70__testmultiplegenomes.RAST.CDS.1780 or Aliivibrio_sp._A26_bc70__testmultiplegenomes.RAST.CDS.204)

151. Lysophospholipase L2 (2-acylglycerophosphoglycerol, n-C18:1)
   2-Acyl-sn-glycero-3-phosphoglycerol (n-C18:1) + H2O → Glycerophosphoglycerol + H+ + octadecenoate (n-C18:1)  (cytosol)
   Genes: (Aliivibrio_sp._A26_bc70__testmultiplegenomes.RAST.CDS.4222 or Aliivibrio_sp._A26_bc70__testmultiplegenomes.RAST.CDS.2776) or (Aliivibrio_sp._A26_bc70__testmultiplegenomes.RAST.CDS.1780 or Aliivibrio_sp._A26_bc70__testmultiplegenomes.RAST.CDS.204)

152. Malonyl-ACP synthase
   Acetoacetyl-ACP + CO2 + CoA → Acetyl-CoA + H+ + Malonyl-[acyl-carrier protein]  (cytosol)
   Genes: Aliivibrio_sp._A26_bc70__testmultiplegenomes.RAST.CDS.954

Subsystem: Glycerophospholipid metabolism